One subsystem of AGORA2 Escherichia coli EC4203, a genome-scale metabolic model of Escherichia coli EC4203, version 2.01: 15 reactions and 22 genes.

- 5-amino-1-(5-phospho-D-ribosyl)imidazole + H2O => 4-Amino-5-hydroxymethyl-2-methylpyrimidine + glycolaldehyde + 0.5 O2 + phosphate in the cytosol. 4-amino-5-hydroxymethyl-2-methylpyrimidine synthetase, encoded by ECEC4203_RS02550. MetaNetX MNXR80464.
- 4-Amino-5-hydroxymethyl-2-methylpyrimidine + ATP => 4-Amino-2-methyl-5-phosphomethylpyrimidine + ADP + H+ in the cytosol. hydroxymethylpyrimidine kinase (ATP) (EC 2.7.1.49), encoded by ECEC4203_RS12420. MetaNetX MNXR2985.
- 4-Amino-2-methyl-5-phosphomethylpyrimidine + ATP => 2-Methyl-4-amino-5-hydroxymethylpyrimidine diphosphate + ADP in the cytosol. phosphomethylpyrimidine kinase (EC 2.7.4.7), encoded by 1005523.3.2670_18.peg. MetaNetX MNXR69768.
- 2-Methyl-4-amino-5-hydroxymethylpyrimidine diphosphate + 4-Methyl-5-(2-phosphoethyl)-thiazole + H+ => Diphosphate + Thiamin monophosphate in the cytosol. thiamine-phosphate diphosphorylase (EC 2.5.1.3), encoded by ECEC4203_RS02555. MetaNetX MNXR55960.
- H2O + Thiamin monophosphate => phosphate + Thiamin in the cytosol. Thiamin Phosphatase (EC 3.1.3.1, 3.1.3.100, 3.1.3.2), encoded by WP_001302045.1. KEGG R02135; MetaNetX MNXR104823.
- ATP + Thiamin => ADP + H+ + Thiamin monophosphate in the cytosol. thiamine kinase (EC 2.7.1.89), encoded by ECEC4203_RS18950 or WP_001116562.1.
- ATP + Thiamin monophosphate => ADP + Thiamine diphosphate in the cytosol. thiamine-phosphate kinase (EC 2.7.4.16), encoded by WP_000742111.1 or ECEC4203_RS23380.
- 2-Methyl-4-amino-5-hydroxymethylpyrimidine diphosphate + 4-Methyl-5-[2-(phosphonooxy)ethyl]-1,3-thiazole-2-carboxylate + 2 H+ <=> CO2 + Diphosphate + Thiamin monophosphate in the cytosol. Thiamine-phosphate diphosphorylase, encoded by 1005523.3.4764_5.peg.
- H2O + Thiamin => 4-Amino-5-hydroxymethyl-2-methylpyrimidine + 4-Methyl-5-(2-hydroxyethyl)-thiazole + H+ in the cytosol. thiaminase (EC 3.5.99.2), encoded by ECEC4203_RS22195 or WP_001237072.1. MetaNetX MNXR5106.
- 4-Methyl-5-(2-hydroxyethyl)-thiazole + ATP => 4-Methyl-5-(2-phosphoethyl)-thiazole + ADP + H+ in the cytosol. hydroxyethylthiazole kinase (EC 2.7.1.50), encoded by WP_001195634.1 or ECEC4203_RS12415. MetaNetX MNXR2946.
- 5-amino-1-(5-phospho-D-ribosyl)imidazole + H2O + NAD+ => 4-Amino-2-methyl-5-phosphomethylpyrimidine + 2 Formate + 3 H+ + NADH in the cytosol. 4-amino-2-methyl-5-phosphomethylpyrimidine synthetase, no gene assigned. MetaNetX MNXR68362.
- 5-amino-1-(5-phospho-D-ribosyl)imidazole + S-Adenosyl-L-methionine => 4-Amino-2-methyl-5-phosphomethylpyrimidine + carbon monoxide + 5-Deoxyadenosine + Formate + 2 H+ + L-methionine in the cytosol. 4-amino-2-methyl-5-phosphomethylpyrimidine synthetase, encoded by 1005523.3.4765_16.peg.
- Adenylyl-[ThiS protein] + S-sulfanylcysteine-[IscS protein] + NADPH <=> AMP + HS-[IscS protein] + NADP+ + Thiocarboxy-[ThiS protein] in the cytosol. tRNA uracil 4-sulfurtransferase, encoded by 1005523.3.450_15.peg.
- 1-deoxy-D-xylulose 5-phosphate + Iminoglycine + Thiocarboxy-[ThiS protein] <=> 2-[(2R,5Z)-2-Carboxy-4-methylthiazol-5(2H)-ylidene]ethyl phosphate + 2 H2O + H+ + [ThiS protein] in the cytosol. Thiazole synthase, encoded by 1005523.3.4761.peg.
- ATP + L-cysteine + 1-deoxy-D-xylulose 5-phosphate + L-tyrosine => 4-Hydroxy-benzyl alcohol + 4-Methyl-5-(2-phosphoethyl)-thiazole + L-alanine + AMP + CO2 + H2O + H+ + Diphosphate in the cytosol. thiazole phosphate synthesis, encoded by ECEC4203_RS02570 and ECEC4203_RS02560 and unknown gene and WP_000144581.1 and (ECEC4203_RS02565 or WP_001166238.1) and unknown gene. MetaNetX MNXR69971.

Subsystem: Thiamine metabolism